# Cardiolipin Biosynthesis CL(i-16:0/i-16:0/18:2(9Z,11Z)/20:0) (PW546132)

Organism: Mus musculus
Category: Metabolic
Propagated by homology from PW466726

## Description
Cardiolipin (CL) is an important component of the inner mitochondrial membrane where it constitutes about 20% of the total lipid composition. It is essential for the optimal function of numerous enzymes that are involved in mitochondrial energy metabolism (Wikipedia). Cardiolipin biosynthesis occurs mainly in the mitochondria, but there also exists an alternative synthesis route for CDP-diacylglycerol that takes place in the endoplasmic reticulum. This second route may supplement this pathway. All membrane-localized enzymes are coloured dark green in the image. First, dihydroxyacetone phosphate (or glycerone phosphate) from glycolysis is used by the cytosolic enzyme glycerol-3-phosphate dehydrogenase [NAD(+)] to synthesize sn-glycerol 3-phosphate. Second, the mitochondrial outer membrane enzyme glycerol-3-phosphate acyltransferase esterifies an acyl-group to the sn-1 position of sn-glycerol 3-phosphate to form 1-acyl-sn-glycerol 3-phosphate (lysophosphatidic acid or LPA). Third, the enzyme 1-acyl-sn-glycerol-3-phosphate acyltransferase converts LPA into phosphatidic acid (PA or 1,2-diacyl-sn-glycerol 3-phosphate) by esterifying an acyl-group to the sn-2 position of the glycerol backbone. PA is then transferred to the inner mitochondrial membrane to continue cardiolipin synthesis. Fourth, magnesium-dependent phosphatidate cytidylyltransferase catalyzes the conversion of PA into CDP-diacylglycerol. Fifth, CDP-diacylglycerol--glycerol-3-phosphate 3-phosphatidyltransferase synthesizes phosphatidylglycerophosphate (PGP). Sixth, phosphatidylglycerophosphatase and protein-tyrosine phosphatase dephosphorylates PGP to form phosphatidylglycerol (PG). Last, cardiolipin synthase catalyzes the synthesis of cardiolipin by transferring a phosphatidyl group from a second CDP-diacylglycerol to PG. It requires a divalent metal cation cofactor.

## Proteins
Glycerol-3-phosphate dehydrogenase [NAD(+)], cytoplasmic (Gpd1, P13707); Glycerol-3-phosphate dehydrogenase [NAD(+)], cytoplasmic (Gpd1, Q5DTS5); 1-Acyl-sn-glycerol-3-phosphate acyltransferase epsilon (Agpat5, Q9D1E8); 1-acyl-sn-glycerol-3-phosphate acyltransferase epsilon (Agpat5, Q8CGN6); Phosphatidate cytidylyltransferase 2 (Cds2, Q99L43); Phosphatidate cytidylyltransferase 2 (Cds2, Q6NSU1); CDP-diacylglycerol--glycerol-3-phosphate 3-phosphatidyltransferase, mitochondrial (Pgs1, Q8BHF7); CDP-diacylglycerol--glycerol-3-phosphate 3-phosphatidyltransferase, mitochondrial (Pgs1, Q8R4R7); Phosphatidylglycerophosphatase and protein-tyrosine phosphatase 1 (Ptpmt1, Q66GT5); Phosphatidylglycerophosphatase and protein-tyrosine phosphatase 1 (Ptpmt1, Q9D622); Glycerol-3-phosphate acyltransferase; Cardiolipin synthase

## Genes in the diagram
Gpam, Crls1

## Metabolites
CDP-DG(i-16:0/i-16:0); Coenzyme A; Cytidine monophosphate; Cytidine triphosphate; Dihydroxyacetone phosphate; Glycerol 3-phosphate; Hydrogen Ion; Isohexadecanoyl-CoA; NAD; NADH; PG(16:0/16:0); Phosphate; Pyrophosphate; Water

## Reactions among these elements
1. Dihydroxyacetone phosphate + NADH => Glycerol 3-phosphate + NAD; enzyme: Glycerol-3-phosphate dehydrogenase [NAD(+)], cytoplasmic (Gpd1)